One subsystem of AGORA2 Escherichia coli O157 H7 str EC4191, a genome-scale metabolic model of Escherichia coli O157 H7 str EC4191, version 2.01: 190 reactions and 31 genes (part 1 of 2).

1. 14-methyl-hexa-decanoyl-ACP[acyl-carrier-protein] transferase, EC 2.3.1.180
   14-methyl-hexa-decanoyl-ACP + CoA <-> acyl carrier protein + fa12coa,Anteiso-C17:0 CoA Anteisoheptadecanoyl-CoA  (cytosol)
   Genes: EC4191_RS1000000129430 or EC4191_RS0102820 or EC4191_RS0117980
   MetaNetX MNXR53361

2. 2-methylbutanoyl-CoA[acyl-carrier-protein] transferase, EC 2.3.1.180
   2-methylbutanoyl-CoA(4-) + acyl carrier protein <-> 2-methylbutanoyl-ACP,2-methylbutyryl-ACP + CoA  (cytosol)
   Genes: EC4191_RS0102820 or EC4191_RS0117980 or EC4191_RS1000000129430
   MetaNetX MNXR53357

3. 12-methyl-tetra-decanoyl-ACP[acyl-carrier-protein] transferase, EC 2.3.1.180
   12-methyl-tetra-decanoyl-ACP + CoA <-> acyl carrier protein + fa4coa,Anteiso-C15:0 CoA Anteisopentadecanoyl-CoA  (cytosol)
   Genes: EC4191_RS0117980 or EC4191_RS0102820 or EC4191_RS1000000129430
   MetaNetX MNXR53360

4. 2-methylpropionyl-CoA[acyl-carrier-protein] transferase, EC 2.3.1.180
   acyl carrier protein + isobutyryl-CoA(4-) <-> 2-methylpropionyl-ACP,isobutyryl-ACP + CoA  (cytosol)
   Genes: EC4191_RS0117980 or EC4191_RS0102820 or EC4191_RS1000000129430
   MetaNetX MNXR53359

5. 14-methyl-pentadecanoyl-ACP[acyl-carrier-protein] transferase, EC 2.3.1.180
   14-methyl-pentadecanoyl-ACP + CoA <-> acyl carrier protein + fa6coa,Iso-C16:0 CoA Isohexadecanoyl-CoA  (cytosol)
   Genes: EC4191_RS1000000129430 or EC4191_RS0117980 or EC4191_RS0102820
   MetaNetX MNXR53365

6. 15-methyl-hexa-decanoyl-ACP[acyl-carrier-protein] transferase, EC 2.3.1.180
   15-methyl-hexa-decanoyl-ACP + CoA <-> acyl carrier protein + fa11coa, Iso-C17:0 CoA Isoheptadecanoyl-CoA  (cytosol)
   Genes: EC4191_RS1000000129430 or EC4191_RS0102820 or EC4191_RS0117980
   MetaNetX MNXR53363

7. 13-methyl-tetra-decanoyl-ACP[acyl-carrier-protein] transferase, EC 2.3.1.180
   13-methyl-tetra-decanoyl-ACP + CoA <-> acyl carrier protein + fa3coa,Iso-C15:0 CoA Isopentadecanoyl-CoA  (cytosol)
   Genes: EC4191_RS0117980 or EC4191_RS0102820 or EC4191_RS1000000129430
   MetaNetX MNXR53362

8. 12-methyl-tridecanoyl-ACP[acyl-carrier-protein] transferase, EC 2.3.1.180
   12-methyl-tridecanoyl-ACP + CoA <-> acyl carrier protein + fa1coa,Iso-C14:0 CoA Isotetradecanoyl-CoA  (cytosol)
   Genes: EC4191_RS1000000129430 or EC4191_RS0117980 or EC4191_RS0102820
   MetaNetX MNXR53364

9. 3-methylbutanoyl-CoA[acyl-carrier-protein] transferase, EC 2.3.1.180
   acyl carrier protein + Isovaleryl-CoA <-> 3-methylbutanoyl-ACP,isovaleryl-ACP + CoA  (cytosol)
   Genes: EC4191_RS0102820 or EC4191_RS0117980 or EC4191_RS1000000129430
   MetaNetX MNXR53358

10. hexadecanoyl-ACP[acyl-carrier-protein] transferase, EC 2.3.1.180
   CoA + Palmitoyl-ACP (n-C16:0ACP) <-> acyl carrier protein + Palmitoyl-CoA (n-C16:0CoA)  (cytosol)
   Genes: EC4191_RS1000000129430 or EC4191_RS0102820 or EC4191_RS0117980
   MetaNetX MNXR78083

11. stearyl-ACP[acyl-carrier-protein] transferase, EC 2.3.1.180
   CoA + Octadecanoyl-ACP (n-C18:0ACP) <-> acyl carrier protein + Stearoyl-CoA (n-C18:0CoA)  (cytosol)
   Genes: EC4191_RS0117980 or EC4191_RS0102820 or EC4191_RS1000000129430
   MetaNetX MNXR53368

12. tetradecanoyl-ACP[acyl-carrier-protein] transferase, EC 2.3.1.180
   CoA + Myristoyl-ACP (n-C14:0ACP) <-> acyl carrier protein + Tetradecanoyl-CoA (n-C14:0CoA)  (cytosol)
   Genes: EC4191_RS1000000129430 or EC4191_RS0102820 or EC4191_RS0117980
   MetaNetX MNXR53366

13. myristoyl-1-acylglycerol-3-phosphate O-acyltransferase, EC 2.3.1.51
   1-tetradecanoyl-sn-glycerol 3-phosphate + Tetradecanoyl-CoA (n-C14:0CoA) -> CoA + 1,2-ditetradecanoyl-sn-glycerol 3-phosphate  (cytosol)
   Genes: EC4191_RS0104070
   MetaNetX MNXR94333

14. CDP-diacylglycerol synthetase (n-C14:0), EC 2.7.7.41
   CTP + H+ + 1,2-ditetradecanoyl-sn-glycerol 3-phosphate -> CDP-1,2-ditetradecanoylglycerol + Diphosphate  (cytosol)
   Genes: EC4191_RS0111400 or EC4191_RS0101310
   MetaNetX MNXR82152

15. CDP-Diacylglycerol pyrophostatase (n-C14:0), EC 3.6.1.26
   CDP-1,2-ditetradecanoylglycerol + H2O -> CMP + 2 H+ + 1,2-ditetradecanoyl-sn-glycerol 3-phosphate  (cytosol)
   Genes: EC4191_RS0124060
   MetaNetX MNXR81884

16. Phosphatidylglycerol synthase (n-C14:0), EC 2.7.8.5
   CDP-1,2-ditetradecanoylglycerol + Glycerol 3-phosphate -> CMP + H+ + Phosphatidylglycerophosphate (ditetradecanoyl, n-C14:0)  (cytosol)
   Genes: EC4191_RS0101305 or EC4191_RS0100010
   MetaNetX MNXR69693

17. phosphatidylglycerol phosphate phosphatase (n-C14:0), EC 3.1.3.27
   H2O + Phosphatidylglycerophosphate (ditetradecanoyl, n-C14:0) -> Phosphatidylglycerol (ditetradecanoyl, n-C14:0) + phosphate  (cytosol)
   Genes: EC4191_RS0108235 or EC4191_RS0100860
   MetaNetX MNXR94243

18. myristoyl-cardiolipin synthase, EC 2.7.8.-
   2 Phosphatidylglycerol (ditetradecanoyl, n-C14:0) <-> cardiolipin (tetratetradecanoyl, n-C14:0) + Glycerol  (cytosol)
   Genes: EC4191_RS0114965 or EC4191_RS0109855
   MetaNetX MNXR94338

19. palmitoyl-cardiolipin synthase, EC 2.7.8.-
   2 Phosphatidylglycerol (dihexadecanoyl, n-C16:0) <-> cardiolipin (tetrahexadecanoyl, n-C16:0) + Glycerol  (cytosol)
   Genes: EC4191_RS0109855 or EC4191_RS0114965
   MetaNetX MNXR80553

20. stearoyl-cardiolipin synthase, EC 2.7.8.-
   2 Phosphatidylglycerol (dioctadecanoyl, n-C18:0) <-> cardiolipin (tetraoctadecanoyl, n-C18:0) + Glycerol  (cytosol)
   Genes: EC4191_RS0109855 or EC4191_RS0114965
   MetaNetX MNXR80555

21. anteisopentadecanoyl-cardiolipin synthase, EC 2.7.8.-
   2 Phosphatidylglycerol (12-methyl-tetradecanoyl, anteiso-C15) <-> cardiolipin (12-methyl-tetradecanoyl, anteiso-C15) + Glycerol  (cytosol)
   Genes: EC4191_RS0109855 or EC4191_RS0114965
   MetaNetX MNXR80560

22. anteisoheptadecanoyl-cardiolipin synthase, EC 2.7.8.-
   2 Phosphatidylglycerol (14-methyl-hexadecanoyl, anteiso-C17) <-> cardiolipin (14-methyl-hexadecanoyl, anteiso-C17) + Glycerol  (cytosol)
   Genes: EC4191_RS0114965 or EC4191_RS0109855
   MetaNetX MNXR80557

23. isotetradecanoyl-cardiolipin synthase, EC 2.7.8.-
   2 Phosphatidylglycerol (12-methyltridecanoyl, iso-C14) <-> cardiolipin (12-methyl-tridecanoyl, iso-C14) + Glycerol  (cytosol)
   Genes: EC4191_RS0109855 or EC4191_RS0114965
   MetaNetX MNXR80558

24. isopentadecanoyl-cardiolipin synthase, EC 2.7.8.-
   2 Phosphatidylglycerol (13-methyltetradecanoyl, iso-C15) <-> cardiolipin (13-methyl-tetradecanoyl, iso-C15) + Glycerol  (cytosol)
   Genes: EC4191_RS0114965 or EC4191_RS0109855
   MetaNetX MNXR80559

25. isohexadecanoyl-cardiolipin synthase, EC 2.7.8.-
   2 Phosphatidylglycerol (14-methylpentadecanoyl, iso-C16) <-> cardiolipin (14-methyl-pentadecanoyl, iso-C16) + Glycerol  (cytosol)
   Genes: EC4191_RS0114965 or EC4191_RS0109855
   MetaNetX MNXR80561

26. isoheptadecanoyl-cardiolipin synthase, EC 2.7.8.-
   2 Phosphatidylglycerol (15-methyl-hexadecanoyl, iso-C17) <-> cardiolipin (15-methyl-hexadecanoyl, iso-C17) + Glycerol  (cytosol)
   Genes: EC4191_RS0109855 or EC4191_RS0114965
   MetaNetX MNXR80556

27. Glycerol dehydrogenase, EC 1.1.1.6
   Glycerol + NAD+ -> glycerone + H+ + NADH  (cytosol)
   Genes: EC4191_RS0105930 or EC4191_RS0106385
   MetaNetX MNXR69172

28. Glycerol Kinase, EC 2.7.1.30
   ATP + Glycerol -> ADP + Glycerol 3-phosphate + H+  (cytosol)
   Genes: EC4191_RS0124020
   Rhea 21647; KEGG R00847; MetaNetX MNXR100348

29. glycerol-3-phosphate acyltransferase (C12:0), EC 2.3.1.15
   Dodecanoyl-ACP (n-C12:0ACP) + Glycerol 3-phosphate -> 1-acyl-sn-glycerol 3-phosphate(2-) + acyl carrier protein  (cytosol)
   Genes: EC4191_RS0113320 or (EC4191_RS0117990 and EC4191_RS0104260)
   MetaNetX MNXR55513

30. 1-tetradecanoyl-sn-glycerol 3-phosphate O-acyltransferase (n-C12:0), EC 2.3.1.51
   1-acyl-sn-glycerol 3-phosphate(2-) + Dodecanoyl-ACP (n-C12:0ACP) -> acyl carrier protein + 1,2-didodecanoyl-sn-glycerol 3-phosphate  (cytosol)
   Genes: EC4191_RS0104070
   MetaNetX MNXR68311

31. CDP-diacylglycerol synthetase (n-C12:0), EC 2.7.7.41
   CTP + H+ + 1,2-didodecanoyl-sn-glycerol 3-phosphate -> CDP-1,2-didodecanoylglycerol + Diphosphate  (cytosol)
   Genes: EC4191_RS0111400 or EC4191_RS0101310
   MetaNetX MNXR68647

32. CDP-Diacylglycerol pyrophostatase (n-C12:0), EC 3.6.1.26
   CDP-1,2-didodecanoylglycerol + H2O -> CMP + 2 H+ + 1,2-didodecanoyl-sn-glycerol 3-phosphate  (cytosol)
   Genes: EC4191_RS0124060
   MetaNetX MNXR68488

33. Phosphatidylglycerol synthase (n-C12:0), EC 2.7.8.5
   CDP-1,2-didodecanoylglycerol + Glycerol 3-phosphate -> CMP + H+ + Phosphatidylglycerophosphate (didodecanoyl, n-C12:0)  (cytosol)
   Genes: EC4191_RS0101305 or EC4191_RS0100010
   MetaNetX MNXR69692

34. phosphatidylglycerol phosphate phosphatase (n-C14:0), EC 3.1.3.27
   H2O + Phosphatidylglycerophosphate (didodecanoyl, n-C12:0) -> Phosphatidylglycerol (didodecanoyl, n-C12:0) + phosphate  (cytosol)
   Genes: EC4191_RS0108235 or EC4191_RS0100860
   MetaNetX MNXR69680

35. Phosphatidylserine syntase (n-C12:0), EC 2.7.8.8
   CDP-1,2-didodecanoylglycerol + L-serine -> CMP + H+ + phosphatidylserine (didodecanoyl, n-C12:0)  (cytosol)
   Genes: EC4191_RS0122770
   MetaNetX MNXR69812

36. Phosphatidylserine decarboxylase (n-C12:0), EC 4.1.1.65
   H+ + phosphatidylserine (didodecanoyl, n-C12:0) -> CO2 + phosphatidylethanolamine (didodecanoyl, n-C12:0)  (cytosol)
   Genes: EC4191_RS0115815
   MetaNetX MNXR84034

37. Lysophospholipase L1 (2-acylglycerophosphotidate, n-C12:0), EC 3.1.1.5
   1-acyl-sn-glycerol 3-phosphate(2-) + H2O -> laurate + Glycerol 3-phosphate + H+  (cytosol)
   Genes: EC4191_RS0119720
   MetaNetX MNXR3269

38. glycerol-3-phosphate acyltransferase (C14:0), EC 2.3.1.15
   Glycerol 3-phosphate + Myristoyl-ACP (n-C14:0ACP) -> 1-tetradecanoyl-sn-glycerol 3-phosphate + acyl carrier protein  (cytosol)
   Genes: EC4191_RS0113320 or (EC4191_RS0104260 and EC4191_RS0117990)
   MetaNetX MNXR69065

39. 1-tetradecanoyl-sn-glycerol 3-phosphate O-acyltransferase (n-C14:0), EC 2.3.1.51
   1-tetradecanoyl-sn-glycerol 3-phosphate + Myristoyl-ACP (n-C14:0ACP) -> acyl carrier protein + 1,2-ditetradecanoyl-sn-glycerol 3-phosphate  (cytosol)
   Genes: EC4191_RS0104070
   MetaNetX MNXR81582

40. Lysophospholipase L1 (2-acylglycerophosphotidate, n-C14:0), EC 3.1.1.5
   1-tetradecanoyl-sn-glycerol 3-phosphate + H2O -> Glycerol 3-phosphate + H+ + tetradecanoate (n-C14:0)  (cytosol)
   Genes: EC4191_RS0119720
   MetaNetX MNXR3270

41. glycerol-3-phosphate acyltransferase (C14:1), EC 2.3.1.15
   Glycerol 3-phosphate + cis-tetradec-7-enoyl-[acyl-carrier protein] (n-C14:1) -> 1-tetradec-7-enoyl-sn-glycerol 3-phosphate + acyl carrier protein  (cytosol)
   Genes: EC4191_RS0113320 or (EC4191_RS0104260 and EC4191_RS0117990)
   MetaNetX MNXR69066

42. 1-tetradec-7-enoyl-sn-glycerol 3-phosphate O-acyltransferase (n-C14:1), EC 2.3.1.51
   1-tetradec-7-enoyl-sn-glycerol 3-phosphate + cis-tetradec-7-enoyl-[acyl-carrier protein] (n-C14:1) -> acyl carrier protein + 1,2-ditetradec-7-enoyl-sn-glycerol 3-phosphate  (cytosol)
   Genes: EC4191_RS0104070
   MetaNetX MNXR68313

43. CDP-diacylglycerol synthetase (n-C14:1), EC 2.7.7.41
   CTP + H+ + 1,2-ditetradec-7-enoyl-sn-glycerol 3-phosphate -> CDP-1,2-ditetradec-7-enoylglycerol + Diphosphate  (cytosol)
   Genes: EC4191_RS0111400 or EC4191_RS0101310
   MetaNetX MNXR68649

44. CDP-Diacylglycerol pyrophostatase (n-C14:1), EC 3.6.1.26
   CDP-1,2-ditetradec-7-enoylglycerol + H2O -> CMP + 2 H+ + 1,2-ditetradec-7-enoyl-sn-glycerol 3-phosphate  (cytosol)
   Genes: EC4191_RS0124060
   MetaNetX MNXR68490

45. Phosphatidylglycerol synthase (n-C14:1), EC 2.7.8.5
   CDP-1,2-ditetradec-7-enoylglycerol + Glycerol 3-phosphate -> CMP + H+ + Phosphatidylglycerophosphate (ditetradec-7-enoyl, n-C14:1)  (cytosol)
   Genes: EC4191_RS0101305 or EC4191_RS0100010
   MetaNetX MNXR69694

46. phosphatidylglycerol phosphate phosphatase (n-C14:1), EC 3.1.3.27
   H2O + Phosphatidylglycerophosphate (ditetradec-7-enoyl, n-C14:1) -> Phosphatidylglycerol (ditetradec-7-enoyl, n-C14:1) + phosphate  (cytosol)
   Genes: EC4191_RS0108235 or EC4191_RS0100860
   MetaNetX MNXR94244

47. Phosphatidylserine syntase (n-C14:1), EC 2.7.8.8
   CDP-1,2-ditetradec-7-enoylglycerol + L-serine -> CMP + H+ + phosphatidylserine (ditetradec-7-enoyl, n-C14:1)  (cytosol)
   Genes: EC4191_RS0122770
   MetaNetX MNXR69814

48. Phosphatidylserine decarboxylase (n-C14:1), EC 4.1.1.65
   H+ + phosphatidylserine (ditetradec-7-enoyl, n-C14:1) -> CO2 + phosphatidylethanolamine (ditetradec-7-enoyl, n-C14:1)  (cytosol)
   Genes: EC4191_RS0115815
   MetaNetX MNXR94266

49. Lysophospholipase L1 (2-acylglycerophosphotidate, n-C14:1), EC 3.1.1.5
   1-tetradec-7-enoyl-sn-glycerol 3-phosphate + H2O -> Glycerol 3-phosphate + H+ + tetradecenoate (n-C14:1)  (cytosol)
   Genes: EC4191_RS0119720
   MetaNetX MNXR69333

50. glycerol-3-phosphate acyltransferase (C16:0), EC 2.3.1.15
   Glycerol 3-phosphate + Palmitoyl-ACP (n-C16:0ACP) -> 1-hexadecanoyl-sn-glycerol 3-phosphate + acyl carrier protein  (cytosol)
   Genes: EC4191_RS0113320 or (EC4191_RS0104260 and EC4191_RS0117990)
   MetaNetX MNXR69067

51. palmitoyl-1-acylglycerol-3-phosphate O-acyltransferase, EC 2.3.1.51
   1-hexadecanoyl-sn-glycerol 3-phosphate + Palmitoyl-CoA (n-C16:0CoA) -> CoA + 1,2-dihexadecanoyl-sn-glycerol 3-phosphate  (cytosol)
   Genes: EC4191_RS0104070
   MetaNetX MNXR94332

52. CDP-diacylglycerol synthetase (n-C16:0), EC 2.7.7.41
   CTP + H+ + 1,2-dihexadecanoyl-sn-glycerol 3-phosphate -> CDP-1,2-dihexadecanoylglycerol + Diphosphate  (cytosol)
   Genes: EC4191_RS0111400 or EC4191_RS0101310
   MetaNetX MNXR82153

53. CDP-Diacylglycerol pyrophostatase (n-C16:0), EC 3.6.1.26
   CDP-1,2-dihexadecanoylglycerol + H2O -> CMP + 2 H+ + 1,2-dihexadecanoyl-sn-glycerol 3-phosphate  (cytosol)
   Genes: EC4191_RS0124060
   MetaNetX MNXR81885

54. Phosphatidylglycerol synthase (n-C16:0), EC 2.7.8.5
   CDP-1,2-dihexadecanoylglycerol + Glycerol 3-phosphate -> CMP + H+ + Phosphatidylglycerophosphate (dihexadecanoyl, n-C16:0)  (cytosol)
   Genes: EC4191_RS0100010 or EC4191_RS0101305
   MetaNetX MNXR69695

55. phosphatidylglycerol phosphate phosphatase (n-C16:0), EC 3.1.3.27
   H2O + Phosphatidylglycerophosphate (dihexadecanoyl, n-C16:0) -> Phosphatidylglycerol (dihexadecanoyl, n-C16:0) + phosphate  (cytosol)
   Genes: EC4191_RS0108235 or EC4191_RS0100860
   MetaNetX MNXR69683

56. Phosphatidylserine syntase (n-C16:0), EC 2.7.8.8
   CDP-1,2-dihexadecanoylglycerol + L-serine -> CMP + H+ + phosphatidylserine (dihexadecanoyl, n-C16:0)  (cytosol)
   Genes: EC4191_RS0122770
   MetaNetX MNXR69815

57. Phosphatidylserine decarboxylase (n-C16:0), EC 4.1.1.65
   H+ + phosphatidylserine (dihexadecanoyl, n-C16:0) -> CO2 + phosphatidylethanolamine (dihexadecanoyl, n-C16:0)  (cytosol)
   Genes: EC4191_RS0115815
   MetaNetX MNXR69804

58. 1-hexadecanoyl-sn-glycerol 3-phosphate O-acyltransferase (n-C16:0), EC 2.3.1.51
   1-hexadecanoyl-sn-glycerol 3-phosphate + Palmitoyl-ACP (n-C16:0ACP) -> acyl carrier protein + 1,2-dihexadecanoyl-sn-glycerol 3-phosphate  (cytosol)
   Genes: EC4191_RS0104070
   MetaNetX MNXR81583

59. Lysophospholipase L1 (2-acylglycerophosphotidate, n-C16:0), EC 3.1.1.5
   1-hexadecanoyl-sn-glycerol 3-phosphate + H2O -> Glycerol 3-phosphate + H+ + Hexadecanoate (n-C16:0)  (cytosol)
   Genes: EC4191_RS0119720
   MetaNetX MNXR69334

60. glycerol-3-phosphate acyltransferase (C16:1), EC 2.3.1.15
   Glycerol 3-phosphate + cis-hexadec-9-enoyl-[acyl-carrier protein] (n-C16:1) -> 1-hexadec-9-enoyl-sn-glycerol 3-phosphate + acyl carrier protein  (cytosol)
   Genes: EC4191_RS0113320 or (EC4191_RS0117990 and EC4191_RS0104260)
   MetaNetX MNXR82925

61. 1-hexadec-7-enoyl-sn-glycerol 3-phosphate O-acyltransferase (n-C16:1), EC 2.3.1.51
   1-hexadec-9-enoyl-sn-glycerol 3-phosphate + cis-hexadec-9-enoyl-[acyl-carrier protein] (n-C16:1) -> acyl carrier protein + 1,2-dihexadec-9-enoyl-sn-glycerol 3-phosphate  (cytosol)
   Genes: EC4191_RS0104070
   MetaNetX MNXR81585

62. CDP-diacylglycerol synthetase (n-C16:1), EC 2.7.7.41
   CTP + H+ + 1,2-dihexadec-9-enoyl-sn-glycerol 3-phosphate -> CDP-1,2-dihexadec-9-enoylglycerol + Diphosphate  (cytosol)
   Genes: EC4191_RS0111400 or EC4191_RS0101310
   MetaNetX MNXR68652

63. CDP-Diacylglycerol pyrophostatase (n-C16:1), EC 3.6.1.26
   CDP-1,2-dihexadec-9-enoylglycerol + H2O -> CMP + 2 H+ + 1,2-dihexadec-9-enoyl-sn-glycerol 3-phosphate  (cytosol)
   Genes: EC4191_RS0124060
   MetaNetX MNXR68493

64. Phosphatidylglycerol synthase (n-C16:1), EC 2.7.8.5
   CDP-1,2-dihexadec-9-enoylglycerol + Glycerol 3-phosphate -> CMP + H+ + Phosphatidylglycerophosphate (dihexadec-9-enoyl, n-C16:1)  (cytosol)
   Genes: EC4191_RS0100010 or EC4191_RS0101305
   MetaNetX MNXR69697

65. phosphatidylglycerol phosphate phosphatase (n-C16:1), EC 3.1.3.27
   H2O + Phosphatidylglycerophosphate (dihexadec-9-enoyl, n-C16:1) -> Phosphatidylglycerol (dihexadec-9-enoyl, n-C16:1) + phosphate  (cytosol)
   Genes: EC4191_RS0108235 or EC4191_RS0100860
   MetaNetX MNXR69685

66. Phosphatidylserine syntase (n-C16:1), EC 2.7.8.8
   CDP-1,2-dihexadec-9-enoylglycerol + L-serine -> CMP + H+ + phosphatidylserine (dihexadec-9-enoyl, n-C16:1)  (cytosol)
   Genes: EC4191_RS0122770
   MetaNetX MNXR69816

67. Phosphatidylserine decarboxylase (n-C16:1), EC 4.1.1.65
   H+ + phosphatidylserine (dihexadec-9-enoyl, n-C16:1) -> CO2 + phosphatidylethanolamine (dihexadec-9enoyl, n-C16:1)  (cytosol)
   Genes: EC4191_RS0115815
   MetaNetX MNXR84036

68. Lysophospholipase L1 (2-acylglycerophosphotidate, n-C16:1), EC 3.1.1.5
   1-hexadec-9-enoyl-sn-glycerol 3-phosphate + H2O -> Glycerol 3-phosphate + H+ + Hexadecenoate (n-C16:1)  (cytosol)
   Genes: EC4191_RS0119720
   MetaNetX MNXR80380

69. glycerol-3-phosphate acyltransferase (C18:0), EC 2.3.1.15
   Glycerol 3-phosphate + Octadecanoyl-ACP (n-C18:0ACP) -> 1-octadecanoyl-sn-glycerol 3-phosphate + acyl carrier protein  (cytosol)
   Genes: EC4191_RS0113320 or (EC4191_RS0104260 and EC4191_RS0117990)
   MetaNetX MNXR82926

70. stearoyl-1-acylglycerol-3-phosphate O-acyltransferase, EC 2.3.1.51
   1-octadecanoyl-sn-glycerol 3-phosphate + Stearoyl-CoA (n-C18:0CoA) -> CoA + 1,2-dioctadecanoyl-sn-glycerol 3-phosphate  (cytosol)
   Genes: EC4191_RS0104070
   MetaNetX MNXR94334

71. CDP-diacylglycerol synthetase (n-C18:0), EC 2.7.7.41
   CTP + H+ + 1,2-dioctadecanoyl-sn-glycerol 3-phosphate -> CDP-1,2-dioctadecanoylglycerol + Diphosphate  (cytosol)
   Genes: EC4191_RS0111400 or EC4191_RS0101310
   MetaNetX MNXR82154

72. CDP-Diacylglycerol pyrophostatase (n-C18:0), EC 3.6.1.26
   CDP-1,2-dioctadecanoylglycerol + H2O -> CMP + 2 H+ + 1,2-dioctadecanoyl-sn-glycerol 3-phosphate  (cytosol)
   Genes: EC4191_RS0124060
   MetaNetX MNXR81886

73. Phosphatidylglycerol synthase (n-C18:0), EC 2.7.8.5
   CDP-1,2-dioctadecanoylglycerol + Glycerol 3-phosphate -> CMP + H+ + Phosphatidylglycerophosphate (dioctadecanoyl, n-C18:0)  (cytosol)
   Genes: EC4191_RS0101305 or EC4191_RS0100010
   MetaNetX MNXR69698

74. phosphatidylglycerol phosphate phosphatase (n-C18:0), EC 3.1.3.27
   H2O + Phosphatidylglycerophosphate (dioctadecanoyl, n-C18:0) -> Phosphatidylglycerol (dioctadecanoyl, n-C18:0) + phosphate  (cytosol)
   Genes: EC4191_RS0108235 or EC4191_RS0100860
   MetaNetX MNXR69686

75. Phosphatidylserine syntase (n-C18:0), EC 2.7.8.8
   CDP-1,2-dioctadecanoylglycerol + L-serine -> CMP + H+ + phosphatidylserine (dioctadecanoyl, n-C18:0)  (cytosol)
   Genes: EC4191_RS0122770
   MetaNetX MNXR69817

76. Phosphatidylserine decarboxylase (n-C18:0), EC 4.1.1.65
   H+ + phosphatidylserine (dioctadecanoyl, n-C18:0) -> CO2 + phosphatidylethanolamine (dioctadecanoyl, n-C18:0)  (cytosol)
   Genes: EC4191_RS0115815
   MetaNetX MNXR69806

77. 1-octadecanoyl-sn-glycerol 3-phosphate O-acyltransferase (n-C18:0), EC 2.3.1.51
   1-octadecanoyl-sn-glycerol 3-phosphate + Octadecanoyl-ACP (n-C18:0ACP) -> acyl carrier protein + 1,2-dioctadecanoyl-sn-glycerol 3-phosphate  (cytosol)
   Genes: EC4191_RS0104070
   MetaNetX MNXR81586

78. Lysophospholipase L1 (2-acylglycerophosphotidate, n-C18:0), EC 3.1.1.5
   1-octadecanoyl-sn-glycerol 3-phosphate + H2O -> Glycerol 3-phosphate + H+ + octadecanoate (n-C18:0)  (cytosol)
   Genes: EC4191_RS0119720
   MetaNetX MNXR69336

79. glycerol-3-phosphate acyltransferase (C18:1), EC 2.3.1.15
   Glycerol 3-phosphate + cis-octadec-11-enoyl-[acyl-carrier protein] (n-C18:1) -> 1-octadec-11-enoyl-sn-glycerol 3-phosphate + acyl carrier protein  (cytosol)
   Genes: EC4191_RS0113320 or (EC4191_RS0117990 and EC4191_RS0104260)
   MetaNetX MNXR82928

80. 1-octadec-7-enoyl-sn-glycerol 3-phosphate O-acyltransferase (n-C18:1), EC 2.3.1.51
   1-octadec-11-enoyl-sn-glycerol 3-phosphate + cis-octadec-11-enoyl-[acyl-carrier protein] (n-C18:1) -> acyl carrier protein + 1,2-dioctadec-11-enoyl-sn-glycerol 3-phosphate  (cytosol)
   Genes: EC4191_RS0104070
   MetaNetX MNXR81588

81. CDP-diacylglycerol synthetase (n-C18:1), EC 2.7.7.41
   CTP + H+ + 1,2-dioctadec-11-enoyl-sn-glycerol 3-phosphate -> CDP-1,2-dioctadec-11-enoylglycerol + Diphosphate  (cytosol)
   Genes: EC4191_RS0111400 or EC4191_RS0101310
   MetaNetX MNXR68654

82. CDP-Diacylglycerol pyrophostatase (n-C18:1), EC 3.6.1.26
   CDP-1,2-dioctadec-11-enoylglycerol + H2O -> CMP + 2 H+ + 1,2-dioctadec-11-enoyl-sn-glycerol 3-phosphate  (cytosol)
   Genes: EC4191_RS0124060
   MetaNetX MNXR68495

83. Phosphatidylglycerol synthase (n-C18:1), EC 2.7.8.5
   CDP-1,2-dioctadec-11-enoylglycerol + Glycerol 3-phosphate -> CMP + H+ + Phosphatidylglycerophosphate (dioctadec-11-enoyl, n-C18:1)  (cytosol)
   Genes: EC4191_RS0101305 or EC4191_RS0100010
   MetaNetX MNXR69699

84. phosphatidylglycerol phosphate phosphatase (n-C18:1), EC 3.1.3.27
   H2O + Phosphatidylglycerophosphate (dioctadec-11-enoyl, n-C18:1) -> Phosphatidylglycerol (dioctadec-11-enoyl, n-C18:1) + phosphate  (cytosol)
   Genes: EC4191_RS0108235 or EC4191_RS0100860
   MetaNetX MNXR69687

85. Phosphatidylserine syntase (n-C18:1), EC 2.7.8.8
   CDP-1,2-dioctadec-11-enoylglycerol + L-serine -> CMP + H+ + phosphatidylserine (dioctadec-11-enoyl, n-C18:1)  (cytosol)
   Genes: EC4191_RS0122770
   MetaNetX MNXR69818

86. Phosphatidylserine decarboxylase (n-C18:1), EC 4.1.1.65
   H+ + phosphatidylserine (dioctadec-11-enoyl, n-C18:1) -> CO2 + phosphatidylethanolamine (dioctadec-11-enoyl, n-C18:1)  (cytosol)
   Genes: EC4191_RS0115815
   MetaNetX MNXR69807

87. Lysophospholipase L1 (2-acylglycerophosphotidate, n-C18:1), EC 3.1.1.5
   1-octadec-11-enoyl-sn-glycerol 3-phosphate + H2O -> Glycerol 3-phosphate + H+ + octadecenoate (n-C18:1)  (cytosol)
   Genes: EC4191_RS0119720
   MetaNetX MNXR69337

88. anteisopentadecanoyl-glycerol-3-phosphate O-acyltransferase, EC 2.3.1.15
   fa4coa,Anteiso-C15:0 CoA Anteisopentadecanoyl-CoA + Glycerol 3-phosphate + H+ -> 1-anteisopentadecanoyl-sn-glycerol 3-phosphate (12-methyl-tetradecanoyl, anteiso-C15) + CoA  (cytosol)
   Genes: EC4191_RS0113320 or (EC4191_RS0104260 and EC4191_RS0117990)
   MetaNetX MNXR28666

89. anteisopentadecanoyl-1-acylglycerol-3-phosphate O-acyltransferase, EC 2.3.1.51
   1-anteisopentadecanoyl-sn-glycerol 3-phosphate (12-methyl-tetradecanoyl, anteiso-C15) + fa4coa,Anteiso-C15:0 CoA Anteisopentadecanoyl-CoA -> CoA + H+ + 1,2-dianteisopentadecanoyl-sn-glycerol 3-phosphate (12-methyl-tetradecanoyl, anteiso-C15)  (cytosol)
   Genes: EC4191_RS0104070
   MetaNetX MNXR28675

90. anteisopentadecanoyl-phosphatidate cytidylyltransferase, EC 2.7.7.41
   CTP + H+ + 1,2-dianteisopentadecanoyl-sn-glycerol 3-phosphate (12-methyl-tetradecanoyl, anteiso-C15) -> CDP-1,2-dianteisopentadecanoylglycerol (12-methyl-tetradecanoyl, anteiso-C15) + Diphosphate  (cytosol)
   Genes: EC4191_RS0101310 or EC4191_RS0111400
   MetaNetX MNXR80505

91. anteisopentadecanoyl-CDPdiacylglycerolsn-glycerol-3-phosphate 3-phosphatidyltransferase, EC 2.7.8.5
   CDP-1,2-dianteisopentadecanoylglycerol (12-methyl-tetradecanoyl, anteiso-C15) + Glycerol 3-phosphate -> CMP + H+ + Phosphatidylglycerophosphate (12-methyl-tetradecanoyl, anteiso-C15)  (cytosol)
   Genes: EC4191_RS0100010 or EC4191_RS0101305
   MetaNetX MNXR28720

92. anteisopentadecanoyl-Phosphatidylglycerophosphate phosphohydrolase, EC 3.1.3.27
   H2O + Phosphatidylglycerophosphate (12-methyl-tetradecanoyl, anteiso-C15) -> Phosphatidylglycerol (12-methyl-tetradecanoyl, anteiso-C15) + phosphate  (cytosol)
   Genes: EC4191_RS0108235 or EC4191_RS0100860
   MetaNetX MNXR28726

93. anteisopentadecanoyl-CDPdiacylglycerol-serine O-phosphatidyltransferase, EC 2.7.8.8
   CDP-1,2-dianteisopentadecanoylglycerol (12-methyl-tetradecanoyl, anteiso-C15) + L-serine -> CMP + H+ + Phosphatidylserine (12-methyl-tetradecanoyl, anteiso-C15)  (cytosol)
   Genes: EC4191_RS0122770
   MetaNetX MNXR28687

94. anteisopentadecanoyl-phosphatidylserine decarboxylase, EC 4.1.1.65
   H+ + Phosphatidylserine (12-methyl-tetradecanoyl, anteiso-C15) -> CO2 + Phosphatidylethanolamine (12-methyl-tetradecanoyl, anteiso-C15)  (cytosol)
   Genes: EC4191_RS0115815
   MetaNetX MNXR28693

95. anteisoheptadecanoyl-glycerol-3-phosphate O-acyltransferase, EC 2.3.1.15
   fa12coa,Anteiso-C17:0 CoA Anteisoheptadecanoyl-CoA + Glycerol 3-phosphate -> 1-anteisoheptadecanoyl-sn-glycerol 3-phosphate (14-methyl-hexadecanoyl, anteiso-C17) + CoA  (cytosol)
   Genes: EC4191_RS0113320 or (EC4191_RS0104260 and EC4191_RS0117990)
   MetaNetX MNXR28663

96. anteisoheptadecanoyl-1-acylglycerol-3-phosphate O-acyltransferase, EC 2.3.1.51
   1-anteisoheptadecanoyl-sn-glycerol 3-phosphate (14-methyl-hexadecanoyl, anteiso-C17) + fa12coa,Anteiso-C17:0 CoA Anteisoheptadecanoyl-CoA -> CoA + 1,2-dianteisoheptadecanoyl-sn-glycerol 3-phosphate (14-methyl-hexadecanoyl, anteiso-C17)  (cytosol)
   Genes: EC4191_RS0104070
   MetaNetX MNXR28671

97. anteisoheptadecanoyl-phosphatidate cytidylyltransferase, EC 2.7.7.41
   CTP + H+ + 1,2-dianteisoheptadecanoyl-sn-glycerol 3-phosphate (14-methyl-hexadecanoyl, anteiso-C17) -> CDP-1,2-dianteisoheptadecanoylglycerol (14-methyl-hexadecanoyl, anteiso-C17) + Diphosphate  (cytosol)
   Genes: EC4191_RS0111400 or EC4191_RS0101310
   MetaNetX MNXR80502

Subsystem: Glycerophospholipid metabolism